One subsystem of EMBL GEMs Streptomyces rubidus CGMCC 4 2026, a genome-scale metabolic model of Streptomyces rubidus CGMCC 4 2026: 102 reactions and 118 genes.
The model file names no subsystems; reactions are grouped by the subsystem or pathway that their identifiers have in BiGG, VMH, KEGG or MetaCyc, so a group may be only a fragment of its pathway.

reaction | equation | compartment | EC | gene rule | PMID
S-Propane-1,2-diol facilitated transport | (S)-Propane-1,2-diol [extracellular space] <=> (S)-Propane-1,2-diol [cytosol] | several | - | WP_069461987.1 | -
3-hydroxycinnamate hydroxylase | 3-hydroxycinnamic acid + H+ + NADH + O2 => 2,3-dihydroxicinnamic acid + H2O + NAD+ | cytosol | 1.14.13.127 | WP_075017284.1 | -
2,3-dihydroxycinnamate 1,2-dioxygenase | 2,3-dihydroxicinnamic acid + O2 => H+ + 2-hydroxy-6-ketononatrienedioate | cytosol | 1.13.11.16 | - | -
2-hydroxy-6-ketononotrienedioate hydrolase | H2O + 2-hydroxy-6-ketononatrienedioate => Fumarate + H+ + 2-Oxopent-4-enoate | cytosol | 3.7.1.14 | WP_079138215.1 | -
2-oxopent-4-enoate hydratase | H2O + 2-Oxopent-4-enoate => 4-Hydroxy-2-oxopentanoate | cytosol | 4.2.1.80 | - | -
4-hydroxy-2-oxopentanoate aldolase | 4-Hydroxy-2-oxopentanoate => Acetaldehyde + Pyruvate | cytosol | 4.1.3.39 | - | -
Aldehyde dehydrogenase (acetaldehyde, NAD) | Acetaldehyde + H2O + NAD+ => Acetate + 2 H+ + NADH | cytosol | 1.2.1.5 | WP_069463894.1 or WP_069467257.1 or WP_069467401.1 | -
Aldehyde dehydrogenase (acetaldehyde, NADP) | Acetaldehyde + H2O + NADP+ => Acetate + 2 H+ + NADPH | cytosol | 1.2.1.5 | WP_069463894.1 | -
2-dehydro-3-deoxy-6-phosphogalactonate aldolase | 2-Dehydro-3-deoxy-D-galactonate 6-phosphate <=> Glyceraldehyde 3-phosphate + Pyruvate | cytosol | 4.1.2.55 | - | -
Tagatose-bisphosphate aldolase | D-Tagatose 1,6-biphosphate <=> Dihydroxyacetone phosphate + Glyceraldehyde 3-phosphate | cytosol | 4.1.2.40 | WP_069464595.1 and WP_075017419.1 | -
Rhamnulose-1-phosphate aldolase | L-Rhamnulose 1-phosphate <=> Dihydroxyacetone phosphate + L-Lactaldehyde | cytosol | 4.1.2.19 | - | -
Lactaldehyde dehydrogenase | H2O + L-Lactaldehyde + NAD+ => 2 H+ + L-Lactate + NADH | cytosol | 1.2.1.22 | WP_069461656.1 or WP_069463894.1 or WP_069467257.1 or WP_069467401.1 | -
Methylisocitrate lyase | Methylisocitrate <=> Pyruvate + Succinate | cytosol | 4.1.3.30 | WP_069462680.1 or WP_075017862.1 | -
5-dehydro-D-gluconate reductase | 5-Dehydro-D-gluconate + H+ + NADPH <=> D-Gluconate + NADP+ | cytosol | 1.1.1.69 | WP_069465728.1 | -
Gluconokinase | ATP + D-Gluconate => 6-Phospho-D-gluconate + ADP + H+ | cytosol | 2.7.1.12 | WP_075017155.1 | -
Arbutin 6-phosphate glucohydrolase | Arbutin 6-phosphate + H2O => D-Glucose 6-phosphate + Hydroquinone | cytosol | 3.2.1.86 | WP_069463717.1 | -
Phosphoglucomutase | D-Glucose 1-phosphate <=> D-Glucose 6-phosphate | cytosol | 5.4.2.5 | WP_069462358.1 or WP_069465397.1 or WP_079176064.1 | -
Alpha,alpha-trehalose-phosphate synthase (UDP-forming) | D-Glucose 6-phosphate + UDPglucose => H+ + Alpha,alpha'-Trehalose 6-phosphate + UDP | cytosol | 2.4.1.15 | WP_069466705.1 | -
Trehalose-phosphatase | H2O + Alpha,alpha'-Trehalose 6-phosphate => Phosphate + Trehalose | cytosol | 3.1.3.12 | WP_069464838.1 or WP_069464855.1 or (WP_069464838.1 and WP_069465543.1) | -
Maltose trehalose isomerase | Trehalose <=> Maltose | cytosol | 5.4.99.16 | WP_069464911.1 or WP_075017317.1 | -
Amylomaltase (maltotriose) | Maltose + Maltotriose => D-Glucose + Maltotetraose | cytosol | 2.4.1.25 | WP_069465041.1 | -
Xylose isomerase | D-Glucose <=> D-Fructose | cytosol | 5.3.1.5 | WP_069467279.1 | -
Hexokinase (D-fructose:ATP) | ATP + D-Fructose => ADP + D-Fructose 6-phosphate + H+ | cytosol | 2.7.1.4 | WP_069463872.1 or WP_075018076.1 | -
Mannose-6-phosphate isomerase | D-Mannose 6-phosphate <=> D-Fructose 6-phosphate | cytosol | 5.3.1.8 | WP_069463496.1 or WP_069465864.1 | -
Amylomaltase (maltotetraose) | Maltose + Maltotetraose => D-Glucose + Maltopentaose | cytosol | 2.4.1.25 | WP_069465041.1 | -
Amylomaltase (maltopentaose) | Maltose + Maltopentaose => D-Glucose + Maltohexaose | cytosol | 2.4.1.25 | WP_069465041.1 | -
Amylomaltase (maltohexaose) | Maltose + Maltohexaose => D-Glucose + Maltoheptaose | cytosol | 2.4.1.25 | WP_069465041.1 | -
Maltodextrin glucosidase (maltoheptaose) | H2O + Maltoheptaose => D-Glucose + Maltohexaose | cytosol | 3.2.1.20 | WP_069462311.1 | -
Maltodextrin glucosidase (maltohexaose) | H2O + Maltohexaose => D-Glucose + Maltopentaose | cytosol | 3.2.1.20 | WP_069462311.1 | -
Maltodextrin glucosidase (maltopentaose) | H2O + Maltopentaose => D-Glucose + Maltotetraose | cytosol | 3.2.1.74 | WP_069462311.1 | -
Maltodextrin glucosidase (maltotetraose) | H2O + Maltotetraose => D-Glucose + Maltotriose | cytosol | - | WP_069462311.1 | -
Maltodextrin glucosidase (maltotriose) | H2O + Maltotriose => D-Glucose + Maltose | cytosol | 3.2.1.20 | WP_069462311.1 | -
N-acetylmuramate 6-phosphate hydrolase | N-acetylmuramate 6-phosphate + H2O => N-Acetyl-D-glucosamine 6-phosphate + D-Lactate | cytosol | 4.2.1.126 | WP_075016032.1 or WP_075016967.1 | -
N-acetylglucosamine-6-phosphate deacetylase | N-Acetyl-D-glucosamine 6-phosphate + H2O => Acetate + D-Glucosamine 6-phosphate | cytosol | 3.5.1.25 | WP_069465655.1 | -
Glucosamine-6-phosphate deaminase | D-Glucosamine 6-phosphate + H2O => D-Fructose 6-phosphate + Ammonium | cytosol | 3.5.99.6 | WP_075016475.1 or WP_075017420.1 | -
N-acetylmannosamine 6-phosphate epimerase | N-Acetyl-D-mannosamine 6-phosphate <=> N-Acetyl-D-glucosamine 6-phosphate | cytosol | 5.1.3.9 | - | -
N-Acetylneuraminate lyase | N-Acetylneuraminate => N-Acetyl-D-mannosamine + Pyruvate | cytosol | 4.1.3.3 | - | -
N-acetyl-D-mannosamine kinase | N-Acetyl-D-mannosamine + ATP => N-Acetyl-D-mannosamine 6-phosphate + ADP + H+ | cytosol | 2.7.1.60 | - | -
Alcohol dehydrogenase (glycerol) | D-Glyceraldehyde + H+ + NADH <=> Glycerol + NAD+ | cytosol | 1.1.1.72 | WP_069461656.1 | -
Glycerol kinase | ATP + Glycerol => ADP + Glycerol 3-phosphate + H+ | cytosol | 2.7.1.30 | WP_069464823.1 or WP_075017436.1 | -
Glycerol-3-phosphatase | Glycerol 3-phosphate + H2O => Glycerol + Phosphate | cytosol | 3.1.3.21 | WP_079138508.1 | -
Aldehyde dehydrogenase (phenylacetaldehyde, NAD) | H2O + NAD+ + Phenylacetaldehyde <=> 2 H+ + NADH + Phenylacetic acid | cytosol | 1.2.1.5 | WP_069463569.1 | -
Phenylacetate-CoA ligase | ATP + CoA + Phenylacetic acid => AMP + Phenylacetyl-CoA + Diphosphate | cytosol | 6.2.1.30 | WP_075018324.1 | -
Ring 1,2-phenylacetyl-CoA epoxidase (NADPH) | H+ + NADPH + O2 + Phenylacetyl-CoA => H2O + NADP+ + Ring 1,2-epoxyphenylacetyl-CoA | cytosol | - | WP_069464715.1 and WP_069464716.1 and WP_069464717.1 and WP_069464718.1 and WP_079138607.1 | -
Ring 1,2-epoxyphenylacetyl-CoA isomerase (oxepin-CoA forming) | Ring 1,2-epoxyphenylacetyl-CoA <=> 2-oxepin-2(3H)-ylideneacetyl-CoA | cytosol | - | WP_069464763.1 | -
Oxepin-CoA hydrolase/ 3-oxo-5,6-dehydrosuberyl-CoA semialdehyde dehydrogenase (NADP+) | 2-oxepin-2(3H)-ylideneacetyl-CoA + 2 H2O + NADP+ => 3-oxo-5,6-dehydrosuberyl-CoA + 2 H+ + NADPH | cytosol | - | - | -
3-oxo-5,6-dehydrosuberyl-CoA thiolase | 3-oxo-5,6-dehydrosuberyl-CoA + CoA => 2,3-dehydroadipyl-CoA + Acetyl-CoA | cytosol | 2.3.1.223 | WP_069464763.1 and WP_075017431.1 | -
2,3-dehydroadipyl-CoA hydratase | 2,3-dehydroadipyl-CoA + H2O <=> (3S)-3-Hydroxyadipyl-CoA | cytosol | 4.2.1.17 | WP_069462351.1 or WP_079176266.1 | -
3-hydroxyadipyl-CoA dehydrogenase (NAD+) | (3S)-3-Hydroxyadipyl-CoA + NAD+ <=> H+ + NADH + 3-Oxoadipyl-CoA | cytosol | 1.1.1.35 | - | -
Acetyl-CoA:hexanoate-CoA transferase | Acetyl-CoA + Hexanoate (n-C6:0) => Acetate + Hexanoyl-CoA (n-C6:0CoA) | cytosol | 2.8.3.8 | - | -
Aldehyde dehydrogenase (propanal, NADP) | H2O + NADP+ + Propanal => 2 H+ + NADPH + Propionate (n-C3:0) | cytosol | - | WP_069463894.1 | -
Acetate-CoA ligase (ADP-forming) | ATP + CoA + Propionate (n-C3:0) => ADP + Phosphate + Propanoyl-CoA | cytosol | 6.2.1.13 | WP_069463491.1 | -
2-methylcitrate synthase | H2O + Oxaloacetate + Propanoyl-CoA => 2-Methylcitrate + CoA + H+ | cytosol | 2.3.3.5 | WP_069467252.1 | -
Phosphate acetyltransferase | Phosphate + Propanoyl-CoA => CoA + Propanoyl phosphate | cytosol | 2.3.1.8 | WP_069462598.1 | -
Propionate kinase | ADP + Propanoyl phosphate <=> ATP + Propionate (n-C3:0) | cytosol | 2.7.2.15 | WP_069462597.1 or WP_069464838.1 or WP_069464855.1 | -
Aldehyde dehydrogenase (butanal, NAD) | Butanal + H2O + NAD+ => Butyrate (n-C4:0) + 2 H+ + NADH | cytosol | - | WP_069467401.1 | -
Allantoate amidohydrolase | Allantoate + 2 H+ + 2 H2O => CO2 + 2 Ammonium + (-)-Ureidoglycolate | cytosol | 3.5.3.9 | WP_069467068.1 | -
L-arabinose isomerase | L-Arabinose <=> L-Ribulose | cytosol | 5.3.1.4 | WP_075016910.1 | -
L-ribulokinase (L-ribulose) | ATP + L-Ribulose => ADP + H+ + L-Ribulose 5-phosphate | cytosol | 2.7.1.16 | WP_069465626.1 or WP_079176051.1 | -
L-ribulose-phosphate 4-epimerase | L-Ribulose 5-phosphate <=> D-Xylulose 5-phosphate | cytosol | 5.1.3.4 | WP_069467539.1 | -
Arginine deiminase | L-Arginine + H2O => L-Citrulline + Ammonium | cytosol | 3.5.3.6 | WP_069464611.1 or WP_069465972.1 | -
L-ascorbate 6-phosphate lactonase | L-ascorbate-6-phosphate + H2O => 3-keto-L-gulonate-6-phosphate + H+ | cytosol | 3.1.1.- | WP_069467019.1 | -
3-keto-L-gulonate 6-phosphate decarboxylase | 3-keto-L-gulonate-6-phosphate + H+ => CO2 + L-Xylulose 5-phosphate | cytosol | 4.1.1.85 | - | -
L-xylulose 5-phosphate 3-epimerase | L-Xylulose 5-phosphate => L-Ribulose 5-phosphate | cytosol | 5.1.3.22 | WP_069463365.1 | -
6-phospho-beta-glucosidase | H2O + 6pgg c => D-Glucose 6-phosphate + D-Glucose | cytosol | - | WP_069463717.1 | -
3,5-cyclic-nucleotide phosphodiesterase | H2O + Cyclic diguanosine monophosphate => H+ + 5-Phosphoguanylyl(3->5)guanosine | cytosol | - | WP_069463110.1 or WP_069463911.1 or WP_069465264.1 or WP_075016601.1 or WP_075017989.1 or WP_079175982.1 or WP_079176040.1 or WP_079176234.1 | -
Diacetylchitobiose-6-phosphate hydrolase | Diacetylchitobiose-6-phosphate + H2O => N-Acetyl-D-glucosamine + N-Acetyl-D-glucosamine 6-phosphate | cytosol | - | WP_075016219.1 | -
2,4-dihydroxyhept-2-ene-1,7-dioic acid aldolase | 2,4-Dihydroxyhept-2-enedioate => Pyruvate + Succinic semialdehyde | cytosol | 4.1.2.52 | - | -
D(-)-tartrate dehydratase | D-tartrate => H2O + Oxaloacetate | cytosol | 4.2.1.81 | WP_075016529.1 | -
Fructose-1-phosphate kinase | ATP + D-Fructose 1-phosphate => ADP + D-Fructose 1,6-bisphosphate + H+ | cytosol | 2.7.1.56 | WP_069465656.1 | -
Galactonate dehydratase | D-Galactonate => 2-Dehydro-3-deoxy-D-galactonate + H2O | cytosol | 4.2.1.6 | WP_069466713.1 | -
2-dehydro-3-deoxygalactonokinase | 2-Dehydro-3-deoxy-D-galactonate + ATP => 2-Dehydro-3-deoxy-D-galactonate 6-phosphate + ADP + H+ | cytosol | 2.7.1.58 | - | -
A-galactosidase (melibiose) | H2O + Melibiose => D-Galactose + D-Glucose | cytosol | 3.2.1.22 | WP_069462311.1 or WP_069462790.1 or WP_069463223.1 or WP_069464312.1 | -
Galactokinase | ATP + D-Galactose <=> ADP + Alpha-D-Galactose 1-phosphate + H+ | cytosol | 2.7.1.6 | WP_069462775.1 | -
Glucarate dehydratase | D-Glucarate => 5-Dehydro-4-deoxy-D-glucarate + H2O | cytosol | 4.2.1.40 | WP_069462938.1 or WP_069467635.1 | -
5-dehydro-4-deoxyglucarate aldolase | 5-Dehydro-4-deoxy-D-glucarate => 2-Hydroxy-3-oxopropanoate + Pyruvate | cytosol | 4.1.2.20 | - | -
Hydroxypyruvate isomerase | Hydroxypyruvate <=> 2-Hydroxy-3-oxopropanoate | cytosol | 5.3.1.22 | WP_069462483.1 | -
Tartronate semialdehyde reductase | 2-Hydroxy-3-oxopropanoate + H+ + NADH <=> (R)-Glycerate + NAD+ | cytosol | 1.1.1.60 | WP_069462484.1 | -
Ketoinositol reductase | Myo-Inositol + NADP+ <=> H+ + NADPH + 2-Inosose | cytosol | - | WP_075017910.1 or WP_079175939.1 | -
B-galactosidase | H2O + Lactose => D-Galactose + D-Glucose | cytosol | 3.2.1.23 | WP_069464579.1 or WP_069465247.1 or WP_069466835.1 or WP_079138902.1 | -
B-galactosidase | H2O + Lactose => D-Galactose + D-Glucose | periplasm | 3.2.1.23 | WP_075018131.1 or WP_079138902.1 | -
Methylmalonyl-CoA mutase | Succinyl-CoA => (S)-Methylmalonyl-CoA | cytosol | - | WP_075016991.1 | -
Methylmalonyl-CoA decarboxylase | H+ + (S)-Methylmalonyl-CoA => CO2 + Propanoyl-CoA | cytosol | 4.1.1.9 | - | -
Methylmalonyl-CoA epimerase | (R)-Methylmalonyl-CoA <=> (S)-Methylmalonyl-CoA | cytosol | 5.1.99.1 | WP_069461946.1 or WP_069466130.1 | -
Methylmalonyl-CoA mutase | Succinyl-CoA => (R)-Methylmalonyl-CoA | cytosol | 5.4.99.2 | WP_075016991.1 or WP_079138210.1 or (WP_069466725.1 and WP_069467080.1) | -
Phosphofructokinase | ATP + D-Tagatose 6-phosphate => ADP + H+ + D-Tagatose 1,6-biphosphate | cytosol | 2.7.1.56 | WP_069465656.1 or (WP_069464595.1 and WP_075017419.1) | -
Phosphoglycolate phosphatase | 2-Phosphoglycolate + H2O => Glycolate + Phosphate | cytosol | 3.1.3.18 | WP_069462358.1 or WP_069465680.1 or WP_079176064.1 | -
Glycolate oxidase | Glycolate + Ubiquinone-8 => Glyoxylate + Ubiquinol-8 | cytosol | - | WP_069463849.1 or (WP_069467557.1 and WP_079176065.1 and WP_079176066.1) | -
Glycolate oxidase | Glycolate + Menaquinone 8 => Glyoxylate + Menaquinol 8 | cytosol | - | WP_069463849.1 or (WP_069467557.1 and WP_079176065.1 and WP_079176066.1) | -
Glycolate oxidase | 2-Demethylmenaquinone 8 + Glycolate => 2-Demethylmenaquinol 8 + Glyoxylate | cytosol | - | WP_069463849.1 or (WP_069467557.1 and WP_079176065.1 and WP_079176066.1) | -
Phosphomannomutase | D-Mannose 1-phosphate <=> D-Mannose 6-phosphate | cytosol | 5.4.2.8 | WP_069462458.1 or WP_069463184.1 or WP_069465864.1 or WP_075018310.1 | -
Mannose 6-phosphate phosphatase | H2O + D-Mannose 6-phosphate => D-Mannose + Phosphate | cytosol | - | WP_069467517.1 | -
Hexokinase (D-mannose:ATP) | ATP + D-Mannose => ADP + H+ + D-Mannose 6-phosphate | cytosol | 2.7.1.7 | WP_069463872.1 | -
Phosphopentomutase 2 (deoxyribose) | 2-Deoxy-D-ribose 1-phosphate <=> 2-Deoxy-D-ribose 5-phosphate | cytosol | 5.4.2.7 | - | -
Deoxyribose-phosphate aldolase | 2-Deoxy-D-ribose 5-phosphate => Acetaldehyde + Glyceraldehyde 3-phosphate | cytosol | 4.1.2.4 | WP_079139083.1 | -
Ribokinase | ATP + D-Ribose => ADP + H+ + Alpha-D-Ribose 5-phosphate | cytosol | 2.7.1.15 | WP_069464421.1 or WP_075017741.1 | -
L-rhamnose isomerase | L-Rhamnose <=> L-Rhamnulose | cytosol | 5.3.1.14 | WP_069463090.1 | -
Rhamnulokinase | ATP + L-Rhamnulose => ADP + H+ + L-Rhamnulose 1-phosphate | cytosol | 2.7.1.5 | WP_069467059.1 | -
UDPglucose 4-epimerase | UDPglucose <=> UDPgalactose | cytosol | 5.1.3.2 | WP_069462633.1 or WP_069462776.1 or WP_069463913.1 or WP_069464491.1 or WP_069466472.1 or WP_075017118.1 or WP_075017234.1 | -
3-methyl-2-oxopentanoate dehydrogenase (ferredoxin) | (S)-3-Methyl-2-oxopentanoate + CoA + Ferredoxin (oxidized form 4:2) <=> CO2 + H+ + 2-Methylbutanoyl-CoA + Ferredoxin (reduced form 4:2) | cytosol | - | - | -
Xylose isomerase | D-Xylose <=> D-Xylulose | cytosol | 5.3.1.5 | WP_069467279.1 | -
Xylulokinase | ATP + D-Xylulose => ADP + H+ + D-Xylulose 5-phosphate | cytosol | 2.7.1.17 | WP_075016239.1 or WP_075018170.1 | -

Genes: WP_069461987.1, WP_075017284.1, WP_069465728.1, WP_069463717.1, WP_069463491.1, WP_075016032.1, WP_075016967.1, WP_069465655.1, WP_069461656.1, WP_069463569.1, WP_069463894.1, WP_069467257.1, WP_069467401.1, WP_069467068.1, WP_069465041.1, WP_075016910.1, WP_069464611.1, WP_069465972.1, WP_069467019.1, WP_069463110.1, WP_069463911.1, WP_069465264.1, WP_075016601.1, WP_075017989.1, WP_079175982.1, WP_079176040.1, WP_079176234.1, WP_075016219.1, WP_069462351.1, WP_079176266.1, WP_079139083.1, WP_075016529.1, WP_069465656.1, WP_079138508.1, WP_075016475.1, WP_075017420.1, WP_069466713.1, WP_069462775.1, WP_069462311.1, WP_069462790.1, WP_069463223.1, WP_069464312.1, WP_069462938.1, WP_069467635.1, WP_069463849.1, WP_069467557.1, WP_079176065.1, WP_079176066.1, WP_069464823.1, WP_075017436.1, WP_075017155.1, WP_069463872.1, WP_075018076.1, WP_079138215.1, WP_069462483.1, WP_075017910.1, WP_079175939.1, WP_069464579.1, WP_069465247.1, WP_069466835.1, WP_079138902.1, WP_075018131.1, WP_069463496.1, WP_069465864.1, WP_069462680.1, WP_075017862.1, WP_069467252.1, WP_069461946.1, WP_069466130.1, WP_075016991.1, WP_079138210.1, WP_069466725.1, WP_069467080.1, WP_069467517.1, WP_069464911.1, WP_075017317.1, WP_069464763.1, WP_075017431.1, WP_069464715.1, WP_069464716.1, WP_069464717.1, WP_069464718.1, WP_079138607.1, WP_075018324.1, WP_069464595.1, WP_075017419.1, WP_069462358.1, WP_069465680.1, WP_079176064.1, WP_069465397.1, WP_069462458.1, WP_069463184.1, WP_075018310.1, WP_069462597.1, WP_069464838.1, WP_069464855.1, WP_069462598.1, WP_069464421.1, WP_075017741.1, WP_069465626.1, WP_079176051.1, WP_069467539.1, WP_069463090.1, WP_069467059.1, WP_069465543.1, WP_069466705.1, WP_069462484.1, WP_069462633.1, WP_069462776.1, WP_069463913.1, WP_069464491.1, WP_069466472.1, WP_075017118.1, WP_075017234.1, WP_069463365.1, WP_069467279.1, WP_075016239.1, WP_075018170.1

Subsystem: Alternate Carbon Metabolism